One subsystem of nim1_transposed_filled_constrained (YahyaFarooqi/AntiGEM), a genome-scale metabolic model of Bacillus subtilis subsp. subtilis str. 168: 4 reactions and 4 genes.
The model file names no subsystems; reactions are grouped by the subsystem or pathway that their identifiers have in BiGG, VMH, KEGG or MetaCyc, so a group may be only a fragment of its pathway.

- 3-Phospho-D-glycerate + NAD+ => 3-Phosphohydroxypyruvate + H+ + NADH in the cytosol. Phosphoglycerate dehydrogenase (EC 1.1.1.95), encoded by serA [BSU23070].
- 3-Phosphohydroxypyruvate + L-Glutamate => 2-Oxoglutarate + O-Phospho-L-serine in the cytosol. Phosphoserine transaminase (EC 2.6.1.52), encoded by serC [BSU10020].
- H2O + O-Phospho-L-serine => Phosphate + L-Serine in the cytosol. Phosphoserine phosphatase (L-serine) (EC 3.1.3.3), encoded by rsbX [BSU04740].
- L-Serine + 5,6,7,8-Tetrahydrofolate => Glycine + H2O + 5,10-Methylenetetrahydrofolate in the cytosol. Glycine hydroxymethyltransferase, reversible (EC 2.1.2.1), encoded by glyA [BSU36900].

Genes: glyA, serC, rsbX, serA

Subsystem: Glycine and Serine Metabolism